Amino sugar and nucleotide sugar metabolism in Stenotrophomonas acidaminiphila
Subsystem of KBase model GCF_001314305.1, a genome-scale metabolic model of Stenotrophomonas acidaminiphila. It holds 10 reactions and 13 genes.
The model file names no subsystems; reactions are grouped by the subsystem or pathway that their identifiers have in BiGG, VMH, KEGG or MetaCyc, so a group may be only a fragment of its pathway.

- NADP + UDP-MurNAc <=> NADPH + H+ + UDP-N-acetylglucosamine enolpyruvate in the cytosol. UDP-N-acetylmuramate:NADP+ oxidoreductase (EC 1.1.1.158, 1.3.1.98), encoded by AOT14_RS10245.
- UDP-N-acetylglucosamine + Phosphoenolpyruvate <=> Phosphate + UDP-N-acetylglucosamine enolpyruvate in the cytosol. Phosphoenolpyruvate:UDP-N-acetyl-D-glucosamine 1-carboxyvinyl-transferase (EC 2.5.1.7), encoded by AOT14_RS05200.
- H2O + Chitobiose => 2 N-Acetyl-D-glucosamine in the cytosol. chitobiose N-acetylglucosaminohydrolase (EC 3.2.1.52), encoded by AOT14_RS03455 and AOT14_RS03465 and AOT14_RS06435 and AOT14_RS03480.
- ATP + N-Acetyl-D-glucosamine <=> ADP + H+ + N-Acetyl-D-glucosamine 6-phosphate in the cytosol. ATP:N-acetyl-D-glucosamine 6-phosphotransferase (EC 2.7.1.59), encoded by AOT14_RS03490 and AOT14_RS03475.
- H2O + N-Acetyl-D-glucosamine 6-phosphate <=> Acetate + D-Glucosamine phosphate in the cytosol. N-Acetyl-D-glucosamine-6-phosphate amidohydrolase (EC 3.5.1.25), encoded by AOT14_RS03510.
- H2O + D-Glucosamine phosphate => NH3 + D-fructose-6-phosphate in the cytosol. D-glucosamine-6-phosphate aminohydrolase (ketol isomerizing) (EC 3.5.99.6), encoded by AOT14_RS03505.
- D-Glucosamine1-phosphate <=> D-Glucosamine phosphate in the cytosol. D-Glucosamine 1-phosphate 1,6-phosphomutase (EC 5.4.2.10), encoded by AOT14_RS07295.
- Acetyl-CoA + D-Glucosamine1-phosphate => CoA + H+ + N-Acetyl-D-glucosamine1-phosphate in the cytosol. Acetyl-CoA:D-glucosamine-1-phosphate N-acetyltransferase (EC 2.3.1.157), encoded by AOT14_RS01530.
- UTP + N-Acetyl-D-glucosamine1-phosphate <=> PPi + UDP-N-acetylglucosamine in the cytosol. UTP:N-acetyl-alpha-D-glucosamine-1-phosphate uridylyltransferase (EC 2.7.7.23), encoded by AOT14_RS01530.
- UDP-N-acetylglucosamine <=> UDP-N-acetyl-D-galactosamine in the cytosol. UDP-N-acetyl-D-glucosamine 4-epimerase (EC 5.1.3.2, 5.1.3.7), encoded by AOT14_RS13420.